Path2Models BMID000000140734: Lipoic acid metabolism
Organism: Sinorhizobium meliloti (strain AK83)
4 reactions and 2 genes.
The model assigns no subsystems; reactions are grouped by the KEGG pathway of their KEGG reaction, so a group may be only a fragment of its pathway. Arrows are two-way because the pipeline did not curate directions.

1. protein N6-(octanoyl)lysine:sulfur sulfurtransferase, EC 2.8.1.8
   2 5'-deoxyadenosine + 2 L-methionine zwitterion + a [lipoyl-carrier protein] N6-lipoyl-L-lysine <=> 2 S-adenosyl-L-methionine + Protein N6-(octanoyl)lysine + 2 a sulfur acceptor  (intracellular)
   Genes: Sinme_1253

2. octanoyl-[acp]:protein N6-octanoyltransferase, EC 2.3.1.181
   apoprotein + octanoyl-[acyl-carrier protein] <=> Protein N6-(octanoyl)lysine + holo-[acyl-carrier protein]  (intracellular)
   Genes: Sinme_1190

3. lipoyl-[acp]:protein N6-lipoyltransferase, EC 2.3.1.181
   holo-[acyl-carrier protein] + a [lipoyl-carrier protein] N6-lipoyl-L-lysine <=> Lipoyl-[acp] + apoprotein  (intracellular)
   Genes: Sinme_1190

4. octanoyl-[acp]:sulfur sulfurtransferase, EC 2.8.1.8
   2 5'-deoxyadenosine + 2 L-methionine zwitterion + Lipoyl-[acp] <=> 2 S-adenosyl-L-methionine + 2 a sulfur acceptor + octanoyl-[acyl-carrier protein]  (intracellular)
   Genes: Sinme_1253